Bacterial chemotaxis - Brucella suis bv. 2 Bs364CITA
KEGG pathway bsuc02030
Organism: Brucella suis bv. 2 Bs364CITA (Prokaryotes > Bacteria > Alphaproteobacteria > Brucella)
The steps and any description are KEGG's general ones. This genome's genes are matched to them by orthology.
Class: Cellular Processes > Cell motility

Interactions and regulation (reference wiring, genes placed by orthology)
* The complex of BSSP2_II0092 [fliN] + BSSP2_II0094 [fliM] + fliG acts indirectly on the complex of BSSP2_II0095 [motA] + BSSP2_II1159 [motB]/BSSP2_II1337 [motB].
* D-Ribose activates BSSP2_I0554 [rbsB]/BSSP2_II0958 [rbsB].
* Dipeptide activates BSSP2_I1606 [dppA]/BSSP2_I1607 [dppA].

Genes
* BSSP2_I0554: Ribose ABC transporter, periplasmic ribose-binding protein RbsB [K10439]
* BSSP2_II0958: Ribose ABC transporter, periplasmic ribose-binding protein rbsB [K10439]
* BSSP2_I1606: Dipeptide-binding ABC transporter, periplasmic substrate-binding component [K12368]
* BSSP2_I1607: Dipeptide-binding ABC transporter, periplasmic substrate-binding component [K12368]
* fliG (BSSP2_II0090): Flagellar motor switch protein FliG [K02410]
* BSSP2_II0094: Flagellar motor switch protein FliM [K02416]
* BSSP2_II0092: Flagellar motor switch protein FliN [K02417]
* BSSP2_II0095: Flagellar motor rotation protein MotA [K02556]
* BSSP2_II1159: Flagellar motor rotation protein MotB [K02557]
* BSSP2_II1337: Flagellar motor rotation protein MotB [K02557]
